A KEGG organism pathway
Organism: Streptococcus suis A7 (serotype 2) (Prokaryotes > Bacteria > Bacilli > Streptococcus)
Projected from a reference pathway through KEGG orthologs, so not all of it need apply to this organism.

Genes
SSUA7_0008: transcription-repair coupling factor [K03723; EC 5.6.2.4]
uvrA (SSUA7_1648): excinuclease ABC subunit A [K03701]
SSUA7_0898: excinuclease ABC subunit B [K03702]
uvrC (SSUA7_0699): excinuclease ABC subunit C [K03703]
SSUA7_0681: superfamily I DNA/RNA helicase [K03657; EC 5.6.2.4]
SSUA7_1222: DNA polymerase I [K02335; EC 2.7.7.7]
ligA (SSUA7_1035): NAD-dependent DNA ligase LigA [K01972; EC 6.5.1.2]

This pathway is Nucleotide excision repair - Streptococcus suis A7 (serotype 2).
KEGG pathway ssf03420
Class: Genetic Information Processing > Replication and repair
